GCA_900447045.1 (dienerlab/2026_strain_course): tetrapyrrole biosynthesis II (from glycine)
Organism: an organism or community that the file does not name
3 reactions and 3 genes.

- 2 5-Aminolevulinate -> 2 H2O + H+ + Porphobilinogen in the cytosol. 5-aminolevulinate hydro-lyase (adding 5-aminolevulinate and cyclizing; porphobilinogen-forming) (EC 4.2.1.24), encoded by UAWH01000014_1_477. KEGG R00036; MetaNetX MNXR103095.
- H2O + 4 Porphobilinogen -> 4 NH3 + Hydroxymethylbilane in the cytosol. porphobilinogen:(4-[2-carboxyethyl]-3-[carboxymethyl]pyrrol-2-yl)methyltransferase (hydrolysing) (EC 2.5.1.61), encoded by UAWH01000014_1_475. KEGG R00084; MetaNetX MNXR100658.
- Hydroxymethylbilane <-> H2O + UroporphyrinogenIII in the cytosol. Hydroxymethylbilane hydro-lyase(cyclizing) (EC 4.2.1.75), encoded by UAWH01000014_1_476. KEGG R03165; MetaNetX MNXR105139.

Genes: UAWH01000014_1_477, UAWH01000014_1_475, UAWH01000014_1_476